Cardiolipin Biosynthesis CL(i-12:0/a-13:0/i-14:0/a-17:0) (SMP0049592, PW050500)

Organism: Homo sapiens
Category: Disease

Description
Cardiolipin (CL) is an important component of the inner mitochondrial membrane where it constitutes about 20% of the total lipid composition. It is essential for the optimal function of numerous enzymes that are involved in mitochondrial energy metabolism. (Wikipedia) Cardiolipin biosynthesis occurs mainly in the mitochondria, but there also exists an alternative synthesis route for CDP-diacylglycerol that takes place in the endoplasmic reticulum. This second route may supplement this pathway. All membrane-localized enzymes are coloured dark green in the image. First, dihydroxyacetone phosphate (or glycerone phosphate) from glycolysis is used by the cytosolic enzyme glycerol-3-phosphate dehydrogenase [NAD(+)] to synthesize sn-glycerol 3-phosphate. Second, the mitochondrial outer membrane enzyme glycerol-3-phosphate acyltransferase esterifies an acyl-group to the sn-1 position of sn-glycerol 3-phosphate to form 1-acyl-sn-glycerol 3-phosphate (lysophosphatidic acid or LPA). Third, the enzyme 1-acyl-sn-glycerol-3-phosphate acyltransferase converts LPA into phosphatidic acid (PA or 1,2-diacyl-sn-glycerol 3-phosphate) by esterifying an acyl-group to the sn-2 position of the glycerol backbone. PA is then transferred to the inner mitochondrial membrane to continue cardiolipin synthesis. Fourth, magnesium-dependent phosphatidate cytidylyltransferase catalyzes the conversion of PA into CDP-diacylglycerol. Fifth, CDP-diacylglycerol--glycerol-3-phosphate 3-phosphatidyltransferase synthesizes phosphatidylglycerophosphate (PGP). Sixth, phosphatidylglycerophosphatase and protein-tyrosine phosphatase dephosphorylates PGP to form phosphatidylglycerol (PG). Last, cardiolipin synthase catalyzes the synthesis of cardiolipin by transferring a phosphatidyl group from a second CDP-diacylglycerol to PG. It requires a divalent metal cation cofactor. Newly synthesized cardiolipins undergo remodeling, a process carried out by the enzyme tafazzin. A mutated tafazzin gene disrupts this post-synthetic remodeling and causes Barth syndrome (BTHS), an X-linked human disease (PMID: 16973164). BTHS patients seem to lack acyl specificity and consequently, many potential cardiolipin species can exist (PMID: 16226238).

Reactions and transport
1. NADH + Dihydroxyacetone phosphate + Hydrogen Ion => NAD + Glycerol 3-phosphate; enzyme: Glycerol-3-phosphate dehydrogenase [NAD(+)], cytoplasmic (GPD1)
2. Isododecanoyl-CoA + Glycerol 3-phosphate => Coenzyme A + LPA(i-12:0/0:0); enzyme: Glycerol-3-phosphate acyltransferase 1, mitochondrial (GPAM)
3. LPA(i-12:0/0:0) + Anteisotridecanoyl-CoA => Coenzyme A + PA(i-12:0/a-13:0); enzyme: 1-acyl-sn-glycerol-3-phosphate acyltransferase epsilon (AGPAT5)
4. Cytidine triphosphate + PA(i-12:0/a-13:0) => CDP-DG(i-12:0/a-13:0) + Pyrophosphate; enzyme: Phosphatidate cytidylyltransferase 2 (CDS2); EC 2.7.7.41
5. CDP-DG(i-12:0/a-13:0) + Glycerol 3-phosphate => Cytidine monophosphate + PGP(i-12:0/a-13:0); enzyme: CDP-diacylglycerol--glycerol-3-phosphate 3-phosphatidyltransferase, mitochondrial (PGS1); EC 2.7.8.5
6. Water + PGP(i-12:0/a-13:0) => PG(i-12:0/a-13:0) + Phosphate; enzyme: Phosphatidylglycerophosphatase and protein-tyrosine phosphatase 1 (PTPMT1)
7. CDP-DG(i-14:0/a-17:0) + PG(i-12:0/a-13:0) => Cytidine monophosphate + CL(i-12:0/a-13:0/i-14:0/a-17:0); enzyme: Cardiolipin synthase (CRLS1)

Linked pathways
Glycolysis via Dihydroxyacetone phosphate

Proteins
Phosphatidate cytidylyltransferase 2 (CDS2, O95674); Cardiolipin synthase (CRLS1, Q9UJA2); CDP-diacylglycerol--glycerol-3-phosphate 3-phosphatidyltransferase, mitochondrial (PGS1, Q32NB8); Glycerol-3-phosphate acyltransferase 1, mitochondrial (GPAM, Q9HCL2); Glycerol-3-phosphate dehydrogenase [NAD(+)], cytoplasmic (GPD1, P21695); Phosphatidylglycerophosphatase and protein-tyrosine phosphatase 1 (PTPMT1, Q8WUK0); 1-acyl-sn-glycerol-3-phosphate acyltransferase epsilon (AGPAT5, Q9NUQ2)

Metabolites
Anteisotridecanoyl-CoA; CDP-DG(i-12:0/a-13:0); CDP-DG(i-14:0/a-17:0); CL(i-12:0/a-13:0/i-14:0/a-17:0); Coenzyme A; Cytidine monophosphate; Cytidine triphosphate; Dihydroxyacetone phosphate; Glycerol 3-phosphate; Hydrogen Ion; Isododecanoyl-CoA; LPA(i-12:0/0:0); NAD; NADH; PA(i-12:0/a-13:0); PG(i-12:0/a-13:0); PGP(i-12:0/a-13:0); Phosphate; Pyrophosphate; Water

References
PMID 16678169, PMID 21173190, PMID 22409430, PMID 18238778, PMID 16460752, PMID 24549054, PMID 7772607, PMID 14702039, PMID 17974005